E. coli iJR904 (bioasp/meneco-pp): Tyrosine, Tryptophan, and Phenylalanine Metabolism
Organism: an organism or community that the file does not name
20 reactions.
The model file names no subsystems; reactions are grouped by the subsystem or pathway that their identifiers have in BiGG, VMH, KEGG or MetaCyc, so a group may be only a fragment of its pathway.

1. Chorismate synthase (CHORS), EC 4.2.3.5
   5-O-(1-Carboxyvinyl)-3-phosphoshikimate => Phosphate + Chorismate  (cytosol)

2. Anthranilate synthase (ANS), EC 4.1.3.27
   Chorismate + gln-L => Pyruvate + H+ + glu-L + Anthranilate  (cytosol)

3. Acetyl-CoA:anthranilate acetyltransferase (ACANTHAT)
   Acetyl-CoA + Anthranilate => N-Acetylanthranilate + CoA  (cytosol)

4. Anthranilate phosphoribosyltransferase (ANPRT), EC 2.4.2.18
   Anthranilate + 5-Phospho-alpha-D-ribose 1-diphosphate => N-(5-Phospho-D-ribosyl)anthranilate + Diphosphate  (cytosol)

5. Phosphoribosylanthranilate isomerase (irreversible) (PRAIi), EC 5.3.1.24
   N-(5-Phospho-D-ribosyl)anthranilate => 1-(2-Carboxyphenylamino)-1-deoxy-D-ribulose 5-phosphate  (cytosol)

6. Indole-3-glycerol-phosphate synthase (IGPS), EC 4.1.1.48
   1-(2-Carboxyphenylamino)-1-deoxy-D-ribulose 5-phosphate + H+ => CO2 + C'-(3-Indolyl)-glycerol 3-phosphate + H2O  (cytosol)

7. Tryptophan synthase (indoleglycerol phosphate) (TRPS1), EC 4.2.1.20
   C'-(3-Indolyl)-glycerol 3-phosphate + ser-L => trp-L + H2O + Glyceraldehyde 3-phosphate  (cytosol)

8. Tryptophan synthase (indoleglycerol phosphate) (TRPS3), EC 4.1.2.8, 4.2.1.20
   C'-(3-Indolyl)-glycerol 3-phosphate => Indole + Glyceraldehyde 3-phosphate  (cytosol)

9. Tryptophan synthase (indole) (TRPS2), EC 4.2.1.122, 4.2.1.20
   Indole + ser-L => trp-L + H2O  (cytosol)

10. Phenylalanine transaminase (PHETA1), EC 2.6.1.1, 2.6.1.5, 2.6.1.57
   2-Oxoglutarate + phe-L <=> glu-L + Phenylpyruvate  (cytosol)

11. Tyrosine transaminase (TYRTA), EC 2.6.1.1, 2.6.1.5, 2.6.1.57
   2-Oxoglutarate + tyr-L <=> glu-L + 3-(4-Hydroxyphenyl)pyruvate  (cytosol)

12. Chorismate mutase (CHORM), EC 5.4.99.5
   Chorismate => Prephenate  (cytosol)

13. Prephenate dehydrogenase (PPND), EC 1.3.1.12
   NAD+ + Prephenate => CO2 + NADH + 3-(4-Hydroxyphenyl)pyruvate  (cytosol)

14. Prephenate dehydratase (PPNDH), EC 4.2.1.51, 4.2.1.91
   H+ + Prephenate => CO2 + Phenylpyruvate + H2O  (cytosol)

15. 3-deoxy-D-arabino-heptulosonate 7-phosphate synthetase (DDPA), EC 2.5.1.54
   D-Erythrose 4-phosphate + H2O + Phosphoenolpyruvate => Phosphate + 2-Dehydro-3-deoxy-D-arabino-heptonate 7-phosphate  (cytosol)

16. 3-dehydroquinate synthase (DHQS), EC 4.2.3.4
   2-Dehydro-3-deoxy-D-arabino-heptonate 7-phosphate => Phosphate + 3-Dehydroquinate  (cytosol)

17. 3-dehydroquinate dehydratase, irreversible (DHQTi), EC 4.2.1.10
   3-Dehydroquinate => H2O + 3-Dehydroshikimate  (cytosol)

18. Shikimate dehydrogenase (SHK3Dr), EC 1.1.1.25, 1.1.1.282
   3-Dehydroshikimate + H+ + NADPH <=> Shikimate + NADP+  (cytosol)

19. Shikimate kinase (SHKK), EC 2.7.1.71
   ATP C10H12N5O13P3 + Shikimate => ADP C10H12N5O10P2 + H+ + Shikimate 5-phosphate  (cytosol)

20. Phospho-L-tyrosine phosphatase (periplasmic) (TYRPpp)
   H2O + Phosphotyrosine => tyr-L + Phosphate  (periplasm)